# Biosynthesis of secondary metabolites - Dehalogenimonas formicexedens (part 2 of 2)
KEGG pathway dfo01110
Organism: Dehalogenimonas formicexedens (Prokaryotes > Bacteria > Chloroflexota > Dehalogenimonas)
Derived from the reference map by orthology, which does not show that the pathway is active here.

[Further reactions]
- Demethylmenaquinol <=> Menaquinol. Demethylmenaquinol + S-Adenosyl-L-methionine <=> Menaquinol + S-Adenosyl-L-homocysteine (R09736, EC 2.1.1.163). Catalysed by demethylmenaquinone methyltransferase / 2-methoxy-6-polyprenyl-1,4-benzoquinol methylase: ubiE (Dform_00135), ubiE (Dform_00136).
- 2-Methoxy-6-all-trans-polyprenyl-1,4-benzoquinol <=> 5-Methoxy-2-methyl-3-(all-trans-polyprenyl)benzene-1,4-diol. S-Adenosyl-L-methionine + 2-Methoxy-6-all-trans-polyprenyl-1,4-benzoquinol <=> S-Adenosyl-L-homocysteine + 5-Methoxy-2-methyl-3-(all-trans-polyprenyl)benzene-1,4-diol (R09737, EC 2.1.1.201). Catalysed by demethylmenaquinone methyltransferase / 2-methoxy-6-polyprenyl-1,4-benzoquinol methylase: ubiE.
- D-Fructose 6-phosphate <=> D-Mannose 6-phosphate. D-Mannose 6-phosphate <=> D-Fructose 6-phosphate (R00772, EC 5.3.1.8). Catalysed by glucose/mannose-6-phosphate isomerase: pgi-pmi (Dform_00227).
- D-Mannose 1-phosphate <=> GDP-mannose. GTP + D-Mannose 1-phosphate <=> Diphosphate + GDP-mannose (R00885, EC 2.7.7.13). Catalysed by mannose-1-phosphate guanylyltransferase: Dform_01191.
- Anthraniloyl-CoA <=> 2-Methylquinolin-4-ol. Anthraniloyl-CoA + 2 Malonyl-CoA <=> 2-Methylquinolin-4-ol + 3 CO2 + 3 CoA (R12049, EC 2.3.1.-). Catalysed by acyl carrier protein: Dform_01344.
- Indoleglycerol phosphate <=> Indole. Indoleglycerol phosphate <=> Indole + D-Glyceraldehyde 3-phosphate (R02340, EC 4.2.1.20). Catalysed by tryptophan synthase alpha chain: trpA; tryptophan synthase beta chain: trpB; tryptophan synthase beta chain: trpB.
- L-Methionine <=> S-Adenosyl-L-methionine. Orthophosphate + Diphosphate + S-Adenosyl-L-methionine <=> ATP + L-Methionine + H2O (R00177, EC 2.5.1.6). Catalysed by S-adenosylmethionine synthetase: metK (Dform_00229).
- Acetyl-CoA + Oxaloacetate <=> Citrate. Citrate + CoA <=> Acetyl-CoA + H2O + Oxaloacetate (R00351, EC 2.3.3.3). Catalysed by citrate (Re)-synthase: nifV (Dform_00040).
- (S)-Malate <=> Oxaloacetate. (S)-Malate + NAD+ <=> Oxaloacetate + NADH + H+ (R00342, EC 1.1.1.37). Catalysed by malate dehydrogenase: mdh (Dform_01254).
- D-Glucose 1-phosphate <=> dTDP-glucose. dTTP + D-Glucose 1-phosphate <=> Diphosphate + dTDP-glucose (R02328, EC 2.7.7.24). Catalysed by glucose-1-phosphate thymidylyltransferase: Dform_01816; UDP-N-acetylglucosamine diphosphorylase / glucose-1-phosphate thymidylyltransferase / UDP-N-acetylgalactosamine diphosphorylase / glucosamine-1-phosphate N-acetyltransferase / galactosamine-1-phosphate N-acetyltransferase: Dform_01180, Dform_01834.
- Chorismate <=> Prephenate (R01715, EC 5.4.99.5). Catalysed by chorismate mutase / prephenate dehydratase: pheA1 (Dform_00178).
- Prephenate <=> Phenylpyruvate. Prephenate <=> Phenylpyruvate + H2O + CO2 (R01373, EC 4.2.1.51). Catalysed by prephenate dehydratase: pheA2 (Dform_01488); chorismate mutase / prephenate dehydratase: pheA1.
- Phenylpyruvate <=> L-Phenylalanine. L-Phenylalanine + 2-Oxoglutarate <=> Phenylpyruvate + L-Glutamate (R00694, EC 2.6.1.9). Catalysed by histidinol-phosphate aminotransferase: hisC.
- L-Arogenate <=> L-Phenylalanine. L-Arogenate <=> L-Phenylalanine + H2O + CO2 (R00691, EC 4.2.1.51). Catalysed by prephenate dehydratase: pheA2; chorismate mutase / prephenate dehydratase: pheA1.
- trans,trans-Farnesyl diphosphate <=> di-trans,poly-cis-Undecaprenyl diphosphate. trans,trans-Farnesyl diphosphate + 8 Isopentenyl diphosphate <=> di-trans,poly-cis-Undecaprenyl diphosphate + 8 Diphosphate (R06447, EC 2.5.1.31). Catalysed by undecaprenyl diphosphate synthase: uppS (Dform_01677), uppS (Dform_01805).
- Acyl-carrier protein + Malonyl-CoA <=> Malonyl-[acyl-carrier protein]. Malonyl-CoA + Acyl-carrier protein <=> CoA + Malonyl-[acyl-carrier protein] (R01626, EC 2.3.1.39). Catalysed by [acyl-carrier-protein] S-malonyltransferase: fabD (Dform_01341).
- Acetate <=> Acetyl-CoA. ATP + Acetate + CoA <=> AMP + Diphosphate + Acetyl-CoA (R00235, EC 6.2.1.1). Catalysed by acetyl-CoA synthetase: acs (Dform_01190).
- Malonyl-CoA <=> Dodecanoyl-[acyl-carrier protein]. Malonyl-CoA + Acetyl-CoA <=> Dodecanoyl-[acyl-carrier protein] (R11671). Catalysed by 3-oxoacyl-[acyl-carrier protein] reductase: fabG (Dform_01342); [acyl-carrier-protein] S-malonyltransferase: fabD.
- Pyruvate <=> Phosphoenolpyruvate. ATP + Pyruvate + H2O <=> AMP + Phosphoenolpyruvate + Orthophosphate (R00199, EC 2.7.9.2). Catalysed by pyruvate, water dikinase: pps|ppsA (Dform_01081).
- Pyruvate <=> Phosphoenolpyruvate. ATP + Pyruvate <=> ADP + Phosphoenolpyruvate (R00200, EC 2.7.1.40). Catalysed by pyruvate kinase: pyk (Dform_00536).
- Pyruvate <=> Acetyl-CoA. 2 Reduced ferredoxin + Acetyl-CoA + CO2 + 2 H+ <=> 2 Oxidized ferredoxin + Pyruvate + CoA (R01196, EC 1.2.7.1, 1.2.7.11). Catalysed by pyruvate ferredoxin oxidoreductase alpha subunit: porA (Dform_00780); pyruvate ferredoxin oxidoreductase beta subunit: porB (Dform_00781); pyruvate ferredoxin oxidoreductase delta subunit: porD (Dform_00779); pyruvate ferredoxin oxidoreductase gamma subunit: porG (Dform_00778); 2-oxoglutarate/2-oxoacid ferredoxin oxidoreductase subunit alpha: korA|oorA (Dform_00621); 2-oxoglutarate/2-oxoacid ferredoxin oxidoreductase subunit beta: korB|oorB (Dform_00622).
- L-Tyrosine <=> 3-(4-Hydroxyphenyl)pyruvate. L-Tyrosine + 2-Oxoglutarate <=> 3-(4-Hydroxyphenyl)pyruvate + L-Glutamate (R00734, EC 2.6.1.9). Catalysed by histidinol-phosphate aminotransferase: hisC.
- Dimethylallyl diphosphate <=> tRNA containing 6-isopentenyladenosine. Dimethylallyl diphosphate + tRNA adenine <=> Diphosphate + tRNA containing 6-isopentenyladenosine (R01122, EC 2.5.1.75). Catalysed by tRNA dimethylallyltransferase: miaA (Dform_00839).
- Dimethylallyl diphosphate <=> 1-Hydroxy-2-methyl-2-butenyl 4-diphosphate. Dimethylallyl diphosphate + 2 Oxidized ferredoxin + H2O <=> 1-Hydroxy-2-methyl-2-butenyl 4-diphosphate + 2 Reduced ferredoxin + 2 H+ (R08210, EC 1.17.7.4). Catalysed by 4-hydroxy-3-methylbut-2-en-1-yl diphosphate reductase: ispH|lytB.
- 2-Oxoglutarate <=> Succinyl-CoA. 2 Reduced ferredoxin + Succinyl-CoA + CO2 + 2 H+ <=> 2 Oxidized ferredoxin + 2-Oxoglutarate + CoA (R01197, EC 1.2.7.11, 1.2.7.3). Catalysed by 2-oxoglutarate/2-oxoacid ferredoxin oxidoreductase subunit alpha: korA|oorA; 2-oxoglutarate/2-oxoacid ferredoxin oxidoreductase subunit beta: korB|oorB.
- L-Glutamate <=> 2-Oxoglutarate. 2 L-Glutamate + NADP+ <=> L-Glutamine + 2-Oxoglutarate + NADPH + H+ (R00114, EC 1.4.1.13). Catalysed by glutamate synthase (NADPH) small chain: gltD (Dform_00083).
- L-Glutamate <=> L-Glutamyl 5-phosphate. ATP + L-Glutamate <=> ADP + L-Glutamyl 5-phosphate (R00239, EC 2.7.2.11). Catalysed by glutamate 5-kinase: proB (Dform_01346).
- L-Glutamate <=> N-Acetyl-L-glutamate. Acetyl-CoA + L-Glutamate <=> CoA + N-Acetyl-L-glutamate (R00259, EC 2.3.1.1). Catalysed by amino-acid N-acetyltransferase: argA (Dform_01246); glutamate N-acetyltransferase / amino-acid N-acetyltransferase: argJ (Dform_00599); N-acetylglutamate synthase: Dform_01666.
- N-Acetyl-L-glutamate <=> N-Acetyl-L-glutamate 5-phosphate. ATP + N-Acetyl-L-glutamate <=> ADP + N-Acetyl-L-glutamate 5-phosphate (R02649, EC 2.7.2.8). Catalysed by acetylglutamate kinase: argB (Dform_00598).
- 3-Phospho-D-glycerate <=> 3-Phosphonooxypyruvate. 3-Phospho-D-glycerate + NAD+ <=> 3-Phosphonooxypyruvate + NADH + H+ (R01513, EC 1.1.1.95). Catalysed by D-3-phosphoglycerate dehydrogenase / 2-oxoglutarate reductase: serA (Dform_00958).
- L-Cystathionine <=> L-Homocysteine. L-Cystathionine + H2O <=> L-Homocysteine + Ammonia + Pyruvate (R01286, EC 4.4.1.13). Catalysed by cysteine-S-conjugate beta-lyase: patB|malY (Dform_01518).
- 2-(2'-Methylthio)ethylmalic acid <=> 3-(2'-Methylthio)ethylmalic acid (R08620, EC 4.2.1.170). Catalysed by 3-isopropylmalate/(R)-2-methylmalate dehydratase large subunit: leuC.
- 2-Oxo-5-methylthiopentanoic acid <=> Homomethionine. 2-Oxo-5-methylthiopentanoic acid + L-Amino acid <=> Homomethionine + 2-Oxo acid (R08622, EC 2.6.1.-). Catalysed by branched-chain amino acid aminotransferase: ilvE.
- 2-Phospho-D-glycerate <=> Phosphoenolpyruvate. 2-Phospho-D-glycerate <=> Phosphoenolpyruvate + H2O (R00658, EC 4.2.1.11). Catalysed by enolase 1/2/3: eno (Dform_00969).
- 2-Phospho-D-glycerate <=> 3-Phospho-D-glycerate (R01518, EC 5.4.2.12). Catalysed by 2,3-bisphosphoglycerate-independent phosphoglycerate mutase: apgM (Dform_00032), apgM (Dform_00837).
- Ammonia <=> L-Glutamine. L-Glutamine + H2O <=> L-Glutamate + Ammonia (R00256, EC 3.5.1.2, 6.3.5.5). Catalysed by carbamoyl-phosphate synthase large subunit: carB; carbamoyl-phosphate synthase small subunit: carA; phosphoribosylformylglycinamidine synthase subunit PurQ / glutaminase: Dform_01283.
- L-Proline <=> (S)-1-Pyrroline-5-carboxylate. L-Proline + NAD+ <=> (S)-1-Pyrroline-5-carboxylate + NADH + H+ (R01248, EC 1.5.1.2). Catalysed by pyrroline-5-carboxylate reductase: proC (Dform_01629).
- L-Proline <=> (S)-1-Pyrroline-5-carboxylate. L-Proline + NADP+ <=> (S)-1-Pyrroline-5-carboxylate + NADPH + H+ (R01251, EC 1.5.1.2). Catalysed by pyrroline-5-carboxylate reductase: proC.
- Links 1-Acylglycerol and Glycerol. 1-Acylglycerol + H2O <=> Glycerol + Fatty acid (R01351, EC 3.1.1.23). Catalysed by acylglycerol lipase: Dform_01093.
- Phosphatidate <=> CDP-diacylglycerol. CTP + Phosphatidate <=> Diphosphate + CDP-diacylglycerol (R01799, EC 2.7.7.41). Catalysed by phosphatidate cytidylyltransferase: cdsA (Dform_01676).
- Phosphatidate <=> 1-Acyl-sn-glycerol 3-phosphate. Phosphatidate + CoA <=> 1-Acyl-sn-glycerol 3-phosphate + Acyl-CoA (R02241, EC 2.3.1.51). Catalysed by 1-acyl-sn-glycerol-3-phosphate acyltransferase: plsC (Dform_01849).
- ADP <=> ATP. ATP + NDP <=> ADP + Nucleoside triphosphate (R00331, EC 2.7.4.6). Catalysed by nucleoside-diphosphate kinase: ndk (Dform_01887).
- L-Glutamate 5-semialdehyde <=> L-Glutamyl 5-phosphate. L-Glutamate 5-semialdehyde + Orthophosphate + NADP+ <=> L-Glutamyl 5-phosphate + NADPH + H+ (R03313, EC 1.2.1.41). Catalysed by glutamate-5-semialdehyde dehydrogenase: proA (Dform_00568).
- N-Acetyl-L-glutamate 5-semialdehyde <=> N-Acetyl-L-glutamate 5-phosphate. N-Acetyl-L-glutamate 5-semialdehyde + Orthophosphate + NADP+ <=> N-Acetyl-L-glutamate 5-phosphate + NADPH + H+ (R03443, EC 1.2.1.38). Catalysed by N-acetyl-gamma-glutamyl-phosphate reductase: argC (Dform_00175).
- sn-Glycerol 3-phosphate <=> Glycerone phosphate. sn-Glycerol 3-phosphate + NAD+ <=> Glycerone phosphate + NADH + H+ (R00842, EC 1.1.1.94). Catalysed by glycerol-3-phosphate dehydrogenase (NAD(P)+): gpsA (Dform_01576).
- sn-Glycerol 3-phosphate <=> Glycerone phosphate. sn-Glycerol 3-phosphate + NADP+ <=> Glycerone phosphate + NADPH + H+ (R00844, EC 1.1.1.94). Catalysed by glycerol-3-phosphate dehydrogenase (NAD(P)+): gpsA.
- sn-Glycerol 3-phosphate <=> 1-Acyl-sn-glycerol 3-phosphate. Acyl phosphate + sn-Glycerol 3-phosphate <=> 1-Acyl-sn-glycerol 3-phosphate + Orthophosphate (R12241, EC 2.3.1.275). Catalysed by acyl phosphate:glycerol-3-phosphate acyltransferase: plsY (Dform_00022), plsY (Dform_00333), plsY (Dform_00768), plsY (Dform_01575), Dform_01584, plsY (Dform_02194).
- D-Ribulose 5-phosphate <=> D-Xylulose 5-phosphate (R01529, EC 5.1.3.1). Catalysed by ribulose-phosphate 3-epimerase: rpe (Dform_00794).
- 2-Polyprenyl-6-methoxy-1,4-benzoquinone <=> 2-Polyprenyl-3-methyl-6-methoxy-1,4-benzoquinone. 2-Polyprenyl-6-methoxy-1,4-benzoquinone + S-Adenosyl-L-methionine <=> 2-Polyprenyl-3-methyl-6-methoxy-1,4-benzoquinone + S-Adenosyl-L-homocysteine (R08774). Catalysed by demethylmenaquinone methyltransferase / 2-methoxy-6-polyprenyl-1,4-benzoquinol methylase: ubiE.
- D-Fructose 6-phosphate <=> D-Fructose 1,6-bisphosphate. ATP + D-Fructose 6-phosphate <=> ADP + D-Fructose 1,6-bisphosphate (R00756, EC 2.7.1.11). Catalysed by 6-phosphofructokinase 1: pfkA (Dform_01426).
- D-Fructose 1,6-bisphosphate <=> Glycerone phosphate + D-Glyceraldehyde 3-phosphate (R01068, EC 4.1.2.13). Catalysed by fructose 1,6-bisphosphate aldolase/phosphatase: Dform_01193.
- D-Glyceraldehyde 3-phosphate <=> Glycerone phosphate (R01015, EC 5.3.1.1). Catalysed by triosephosphate isomerase (TIM): tpiA (Dform_00838).
- D-Glyceraldehyde 3-phosphate <=> 3-Phospho-D-glyceroyl phosphate. D-Glyceraldehyde 3-phosphate + Orthophosphate + NAD+ <=> 3-Phospho-D-glyceroyl phosphate + NADH + H+ (R01061, EC 1.2.1.12, 1.2.1.59). Catalysed by glyceraldehyde 3-phosphate dehydrogenase (phosphorylating): gapA (Dform_00972); glyceraldehyde-3-phosphate dehydrogenase (NAD(P)+) (phosphorylating): gap2 (Dform_01359).
- D-Glyceraldehyde 3-phosphate <=> 3-Phospho-D-glyceroyl phosphate. D-Glyceraldehyde 3-phosphate + Orthophosphate + NADP+ <=> 3-Phospho-D-glyceroyl phosphate + NADPH + H+ (R01063, EC 1.2.1.59). Catalysed by glyceraldehyde-3-phosphate dehydrogenase (NAD(P)+) (phosphorylating): gap2.
- D-Glyceraldehyde 3-phosphate + D-Fructose 6-phosphate <=> D-Erythrose 4-phosphate + D-Xylulose 5-phosphate. D-Fructose 6-phosphate + D-Glyceraldehyde 3-phosphate <=> D-Erythrose 4-phosphate + D-Xylulose 5-phosphate (R01067, EC 2.2.1.1). Catalysed by transketolase: tktA|tktB (Dform_00796).
- D-Glyceraldehyde 3-phosphate + Sedoheptulose 7-phosphate <=> D-Xylulose 5-phosphate + D-Ribose 5-phosphate. Sedoheptulose 7-phosphate + D-Glyceraldehyde 3-phosphate <=> D-Ribose 5-phosphate + D-Xylulose 5-phosphate (R01641, EC 2.2.1.1). Catalysed by transketolase: tktA|tktB.
- D-Ribose 5-phosphate <=> 5-Phospho-alpha-D-ribose 1-diphosphate. ATP + D-Ribose 5-phosphate <=> AMP + 5-Phospho-alpha-D-ribose 1-diphosphate (R01049, EC 2.7.6.1). Catalysed by ribose-phosphate pyrophosphokinase: prs (Dform_01544).
- D-Ribose 5-phosphate <=> D-Ribulose 5-phosphate (R01056, EC 5.3.1.6). Catalysed by ribose 5-phosphate isomerase B: rpiB (Dform_00724), rpiB (Dform_00795).
- D-Glyceraldehyde 3-phosphate + Sedoheptulose 7-phosphate <=> D-Erythrose 4-phosphate + D-Fructose 6-phosphate. Sedoheptulose 7-phosphate + D-Glyceraldehyde 3-phosphate <=> D-Erythrose 4-phosphate + D-Fructose 6-phosphate (R08575, EC 2.2.1.2). Catalysed by transaldolase: talA|talB (Dform_02098).
- D-Fructose 6-phosphate <=> D-Fructose 1,6-bisphosphate. D-Fructose 1,6-bisphosphate + H2O <=> D-Fructose 6-phosphate + Orthophosphate (R00762, EC 3.1.3.11). Catalysed by fructose 1,6-bisphosphate aldolase/phosphatase: Dform_01193.
- Indole <=> L-Tryptophan. L-Serine + Indole <=> L-Tryptophan + H2O (R00674, EC 4.2.1.20). Catalysed by tryptophan synthase alpha chain: trpA; tryptophan synthase beta chain: trpB; tryptophan synthase beta chain: trpB.
- Prephenate <=> 3-(4-Hydroxyphenyl)pyruvate. Prephenate + NAD+ <=> 3-(4-Hydroxyphenyl)pyruvate + CO2 + NADH + H+ (R01728, EC 1.3.1.12). Catalysed by prephenate dehydrogenase: tyrA2 (Dform_00177).
- Isocitrate <=> 2-Oxoglutarate. Isocitrate + NAD+ <=> 2-Oxoglutarate + CO2 + NADH + H+ (R00709, EC 1.1.1.41). Catalysed by isocitrate dehydrogenase (NAD+): Dform_01257.
- (S)-Malate <=> Fumarate. (S)-Malate <=> Fumarate + H2O (R01082, EC 4.2.1.2). Catalysed by fumarate hydratase subunit alpha: fumA (Dform_01253); fumarate hydratase subunit beta: fumB (Dform_01252).
- alpha-D-Glucose 6-phosphate <=> beta-D-Glucose 6-phosphate (R02739, EC 5.3.1.9). Catalysed by glucose/mannose-6-phosphate isomerase: pgi-pmi.
- 6-Phospho-D-gluconate <=> D-Ribulose 5-phosphate. 6-Phospho-D-gluconate + NADP+ <=> D-Ribulose 5-phosphate + CO2 + NADPH + H+ (R01528, EC 1.1.1.44). Catalysed by 6-phosphogluconate dehydrogenase: gnd|gntZ (Dform_00355), gnd|gntZ (Dform_00359).
- 6-Phospho-D-gluconate <=> D-Ribulose 5-phosphate. 6-Phospho-D-gluconate + NAD+ <=> D-Ribulose 5-phosphate + CO2 + NADH + H+ (R10221, EC 1.1.1.343). Catalysed by 6-phosphogluconate dehydrogenase: gnd|gntZ.
- alpha-D-Glucose 6-phosphate <=> beta-D-Fructose 6-phosphate (R02740, EC 5.3.1.9). Catalysed by glucose/mannose-6-phosphate isomerase: pgi-pmi.
- alpha-D-Glucose 6-phosphate <=> D-Fructose 6-phosphate (R13199, EC 5.3.1.9). Catalysed by glucose/mannose-6-phosphate isomerase: pgi-pmi.
- D-Glucose 6-phosphate <=> D-Glucose. ATP + D-Glucose <=> ADP + D-Glucose 6-phosphate (R00299, EC 2.7.1.2). Catalysed by glucokinase: Dform_00356, glk (Dform_01095).
- D-Glucose 6-phosphate <=> D-Fructose 6-phosphate (R00771, EC 5.3.1.9). Catalysed by glucose/mannose-6-phosphate isomerase: pgi-pmi.
- D-Glucose 6-phosphate <=> 1D-myo-Inositol 3-phosphate (R07324, EC 5.5.1.4). Catalysed by myo-inositol-1-phosphate synthase: Dform_01207.
- Starch <=> D-Glucose 1-phosphate. Starch + Orthophosphate <=> Amylose + D-Glucose 1-phosphate (R02111, EC 2.4.1.1). Catalysed by glycogen phosphorylase: glgP (Dform_01115); 4-alpha-glucanotransferase: malQ (Dform_01116).
- L-Homoserine <=> O-Succinyl-L-homoserine. Succinyl-CoA + L-Homoserine <=> CoA + O-Succinyl-L-homoserine (R01777, EC 2.3.1.46). Catalysed by homoserine O-acetyltransferase/O-succinyltransferase: metX (Dform_00477).
- L-Threonine <=> Glycine. L-Threonine <=> Glycine + Acetaldehyde (R00751, EC 4.1.2.48). Catalysed by threonine aldolase: ltaE (Dform_00115).
- Aminofructose 6-phosphate <=> Iminoerythrose 4-phosphate. Aminofructose 6-phosphate + D-Ribose 5-phosphate <=> Iminoerythrose 4-phosphate + Sedoheptulose 7-phosphate (R06590, EC 2.2.1.1). Catalysed by transketolase: tktA|tktB.
- AMP <=> ADP. ATP + AMP <=> 2 ADP (R00127, EC 2.7.4.3). Catalysed by adenylate kinase: adk (Dform_00213).
- IMP <=> 1-(5'-Phosphoribosyl)-5-formamido-4-imidazolecarboxamide. IMP + H2O <=> 1-(5'-Phosphoribosyl)-5-formamido-4-imidazolecarboxamide (R01127, EC 3.5.4.10). Catalysed by phosphoribosylaminoimidazolecarboxamide formyltransferase / IMP cyclohydrolase: purH (Dform_02105).
- IMP <=> Xanthosine 5'-phosphate. IMP + NAD+ + H2O <=> Xanthosine 5'-phosphate + NADH + H+ (R01130, EC 1.1.1.205). Catalysed by IMP dehydrogenase: guaB (Dform_01285).
- Xanthosine 5'-phosphate <=> Xanthine. Xanthosine 5'-phosphate + Diphosphate <=> Xanthine + 5-Phospho-alpha-D-ribose 1-diphosphate (R02142, EC 2.4.2.8). Catalysed by hypoxanthine phosphoribosyltransferase: hprT|hpt (Dform_00998), hpt (Dform_01648).
- Xanthosine 5'-phosphate <=> Xanthosine. Xanthosine 5'-phosphate + H2O <=> Xanthosine + Orthophosphate (R02719, EC 3.1.3.5). Catalysed by 5'/3'-nucleotidase: surE (Dform_01002).
- 5-Phosphoribosylamine <=> 5-Phospho-alpha-D-ribose 1-diphosphate. 5-Phosphoribosylamine + Diphosphate + L-Glutamate <=> L-Glutamine + 5-Phospho-alpha-D-ribose 1-diphosphate + H2O (R01072, EC 2.4.2.14). Catalysed by amidophosphoribosyltransferase: purF (Dform_01336).
- L-Leucine <=> 4-Methyl-2-oxopentanoate. L-Leucine + 2-Oxoglutarate <=> 4-Methyl-2-oxopentanoate + L-Glutamate (R01090, EC 2.6.1.42). Catalysed by branched-chain amino acid aminotransferase: ilvE.
- beta-D-Glucose <=> beta-D-Glucose 6-phosphate. ATP + beta-D-Glucose <=> ADP + beta-D-Glucose 6-phosphate (R01600, EC 2.7.1.2). Catalysed by glucokinase: Dform_00356, glk.
- Apo-[acyl-carrier protein] <=> Acyl-carrier protein. CoA + Apo-[acyl-carrier protein] <=> Adenosine 3',5'-bisphosphate + Acyl-carrier protein (R01625, EC 2.7.8.7). Catalysed by holo-[acyl-carrier protein] synthase: acpS (Dform_01148).
- alpha-D-Glucose <=> alpha-D-Glucose 6-phosphate. ATP + alpha-D-Glucose <=> ADP + alpha-D-Glucose 6-phosphate (R01786, EC 2.7.1.2). Catalysed by glucokinase: Dform_00356, glk.
- N-Acetylornithine <=> N-Acetyl-L-glutamate 5-semialdehyde. N-Acetylornithine + 2-Oxoglutarate <=> N-Acetyl-L-glutamate 5-semialdehyde + L-Glutamate (R02283, EC 2.6.1.11). Catalysed by acetylornithine/N-succinyldiaminopimelate aminotransferase: Dform_00597.
- (S)-3-Hydroxybutanoyl-CoA <=> Crotonoyl-CoA. (S)-3-Hydroxybutanoyl-CoA <=> Crotonoyl-CoA + H2O (R03026, EC 4.2.1.150). Catalysed by short-chain-enoyl-CoA hydratase: Dform_01552.
- 5-Phosphoribosylamine <=> 5'-Phosphoribosylglycinamide. ATP + 5-Phosphoribosylamine + Glycine <=> ADP + Orthophosphate + 5'-Phosphoribosylglycinamide (R04144, EC 6.3.4.13). Catalysed by phosphoribosylamine---glycine ligase: purD (Dform_00720).
- 5'-Phosphoribosylglycinamide <=> 5'-Phosphoribosyl-N-formylglycinamide. 10-Formyltetrahydrofolate + 5'-Phosphoribosylglycinamide <=> Tetrahydrofolate + 5'-Phosphoribosyl-N-formylglycinamide (R04325, EC 2.1.2.2). Catalysed by phosphoribosylglycinamide formyltransferase 1: purN (Dform_00760).
- 5'-Phosphoribosyl-N-formylglycinamide <=> 2-(Formamido)-N1-(5'-phosphoribosyl)acetamidine. ATP + 5'-Phosphoribosyl-N-formylglycinamide + L-Glutamine + H2O <=> ADP + Orthophosphate + 2-(Formamido)-N1-(5'-phosphoribosyl)acetamidine + L-Glutamate (R04463, EC 6.3.5.3). Catalysed by phosphoribosylformylglycinamidine synthase subunit PurQ / glutaminase: Dform_01283; phosphoribosylformylglycinamidine synthase subunit PurSL: Dform_01282.
- 2-(Formamido)-N1-(5'-phosphoribosyl)acetamidine <=> Aminoimidazole ribotide. ATP + 2-(Formamido)-N1-(5'-phosphoribosyl)acetamidine <=> ADP + Orthophosphate + Aminoimidazole ribotide (R04208, EC 6.3.3.1). Catalysed by phosphoribosylformylglycinamidine cyclo-ligase: purM (Dform_02104).
- 5-Carboxyamino-1-(5-phospho-D-ribosyl)imidazole <=> 1-(5-Phospho-D-ribosyl)-5-amino-4-imidazolecarboxylate (R07405, EC 5.4.99.18). Catalysed by 5-(carboxyamino)imidazole ribonucleotide mutase: purE (Dform_00719).
- 1-(5-Phospho-D-ribosyl)-5-amino-4-imidazolecarboxylate <=> 1-(5'-Phosphoribosyl)-5-amino-4-(N-succinocarboxamide)-imidazole. ATP + 1-(5-Phospho-D-ribosyl)-5-amino-4-imidazolecarboxylate + L-Aspartate <=> ADP + Orthophosphate + 1-(5'-Phosphoribosyl)-5-amino-4-(N-succinocarboxamide)-imidazole (R04591, EC 6.3.2.6). Catalysed by phosphoribosylaminoimidazole-succinocarboxamide synthase: purC (Dform_00717).
- 1-(5'-Phosphoribosyl)-5-amino-4-(N-succinocarboxamide)-imidazole <=> 1-(5'-Phosphoribosyl)-5-amino-4-imidazolecarboxamide. 1-(5'-Phosphoribosyl)-5-amino-4-(N-succinocarboxamide)-imidazole <=> Fumarate + 1-(5'-Phosphoribosyl)-5-amino-4-imidazolecarboxamide (R04559, EC 4.3.2.2). Catalysed by adenylosuccinate lyase: purB (Dform_00718).
- 1-(5'-Phosphoribosyl)-5-amino-4-imidazolecarboxamide <=> 1-(5'-Phosphoribosyl)-5-formamido-4-imidazolecarboxamide. 10-Formyltetrahydrofolate + 1-(5'-Phosphoribosyl)-5-amino-4-imidazolecarboxamide <=> Tetrahydrofolate + 1-(5'-Phosphoribosyl)-5-formamido-4-imidazolecarboxamide (R04560, EC 2.1.2.3). Catalysed by phosphoribosylaminoimidazolecarboxamide formyltransferase / IMP cyclohydrolase: purH.
- 2-Octaprenyl-6-methoxy-1,4-benzoquinone <=> 2-Octaprenyl-3-methyl-6-methoxy-1,4-benzoquinone. 2-Octaprenyl-6-methoxy-1,4-benzoquinone + S-Adenosyl-L-methionine <=> 2-Octaprenyl-3-methyl-6-methoxy-1,4-benzoquinone + S-Adenosyl-L-homocysteine (R04990). Catalysed by demethylmenaquinone methyltransferase / 2-methoxy-6-polyprenyl-1,4-benzoquinol methylase: ubiE.
- UDP-glucose <=> D-Glucose 1-phosphate. UTP + D-Glucose 1-phosphate <=> Diphosphate + UDP-glucose (R00289, EC 2.7.7.9). Catalysed by UTP--glucose-1-phosphate uridylyltransferase: galU|galF (Dform_00505).

[Other genes on the map]
- plsX (Dform_00694): glycerol-3-phosphate acyltransferase PlsX [K03621; EC 2.3.1.274]

[Modules complete in this genome]
- Lysine biosynthesis, DAP aminotransferase pathway, aspartate => lysine (M00527)
- Valine/isoleucine biosynthesis, pyruvate => valine / 2-oxobutanoate => isoleucine (M00019)
- Cysteine biosynthesis, serine => cysteine (M00021)
- Shikimate pathway, phosphoenolpyruvate + erythrose-4P => chorismate (M00022)
- Tryptophan biosynthesis, chorismate => tryptophan (M00023)
- Leucine biosynthesis, 2-oxoisovalerate => 2-oxoisocaproate (M00432)
- Heme biosynthesis, archaea, siroheme => heme (M00847)

[Related pathways]
- Glycolysis / Gluconeogenesis; Citrate cycle (TCA cycle); Pentose phosphate pathway; Mycolic acid biosynthesis; Ubiquinone and other terpenoid-quinone biosynthesis; Arginine biosynthesis; Purine metabolism; Alanine, aspartate and glutamate metabolism; Glycine, serine and threonine metabolism; Monobactam biosynthesis; Cysteine and methionine metabolism; Valine, leucine and isoleucine degradation; Valine, leucine and isoleucine biosynthesis; Lysine biosynthesis; Carbapenem biosynthesis; Histidine metabolism; Tryptophan metabolism; Phenylalanine, tyrosine and tryptophan biosynthesis; Novobiocin biosynthesis; Starch and sucrose metabolism; Streptomycin biosynthesis; Glycerophospholipid metabolism; Glyoxylate and dicarboxylate metabolism; Butanoate metabolism; Riboflavin metabolism; Pantothenate and CoA biosynthesis; Porphyrin metabolism; Terpenoid backbone biosynthesis; Biosynthesis of various plant secondary metabolites
